One subsystem of Gut microbiome atlas model msp_0856, a genome-scale metabolic model of [Clostridium] sp. 28 17 & CAG:470 (metagenomic species pangenome msp_0856): 5 reactions.
The model file names no subsystems; reactions are grouped by the subsystem or pathway that their identifiers have in BiGG, VMH, KEGG or MetaCyc, so a group may be only a fragment of its pathway.

reaction | equation | compartment | EC | gene rule | PMID
Glutathione:hydrogen-peroxide oxidoreductase | H2O2 + 2 GSH → 2 H2O + Oxidized glutathione | cytosol | 1.11.1.9 | - | -
glutathione hydralase (periplasmic) | H2O + GSH ⇌ L-Glutamate + Cys-Gly | cytosol | 2.3.2.2, 3.4.11.4 | - | -
membrane alanyl aminopeptidase | H2O + Cys-Gly ⇌ Glycine + L-Cysteine | cytosol | 3.4.11.2, 3.4.11.1, 3.4.11.23, 3.4.13.3 | - | -
2'-deoxyribonucleoside-diphosphate:tryparedoxin-disulfide | H2O + 2'-Deoxyribonucleoside diphosphate + Tryparedoxin disulfide → 2 H+ + Ribonucleoside diphosphate + Tryparedoxin | cytosol | 1.17.4.1 | - | -
2'-deoxyribonucleoside-diphosphate:trypanothione-disulfide | TSH + Ribonucleoside diphosphate → H2O + TSST + 2'-Deoxyribonucleoside diphosphate | cytosol | 1.17.4.1 | - | -

Subsystem: Glutathione metabolism